One subsystem of The Consensus Genome-Scale Metabolic Model of Yeast (hongzhonglu/digital_cell_course), a genome-scale metabolic model of Saccharomyces cerevisiae S288C: 18 reactions and 13 genes.

reaction | equation | compartment | EC | gene rule | PMID
2-deoxy-D-arabino-heptulosonate 7-phosphate synthetase | D-erythrose 4-phosphate + H2O + phosphoenolpyruvate -> 7-phospho-2-dehydro-3-deoxy-D-arabino-heptonic acid + phosphate | mitochondrion | 2.5.1.54 | ARO3 [YDR035W] or ARO4 [YBR249C] | -
3-deoxy-D-arabino-heptulosonate 7-phosphate synthetase | D-erythrose 4-phosphate + H2O + phosphoenolpyruvate -> 7-phospho-2-dehydro-3-deoxy-D-arabino-heptonic acid + phosphate | cytoplasm | 2.5.1.54 | ARO4 [YBR249C] or ARO3 [YDR035W] | 2880280
3-dehydroquinate synthase | 7-phospho-2-dehydro-3-deoxy-D-arabino-heptonic acid -> 3-dehydroquinate + phosphate | cytoplasm | 1.1.1.25, 2.5.1.19, 2.7.1.71, 4.2.1.10, 4.2.3.4 | ARO1 [YDR127W] | 6355828
3-dehydroquinate dehydratase | 3-dehydroquinate -> 3-dehydroshikimate + H2O | cytoplasm | 1.1.1.25, 2.5.1.19, 2.7.1.71, 4.2.1.10, 4.2.3.4 | ARO1 [YDR127W] | -
shikimate dehydrogenase | 3-dehydroshikimate + H+ + NADPH -> NADP(+) + shikimate | cytoplasm | 1.1.1.25, 2.5.1.19, 2.7.1.71, 4.2.1.10, 4.2.3.4 | ARO1 [YDR127W] | 6355828
prephenate dehydrogenase (NADP) | NADP(+) + prephenate -> 3-(4-hydroxyphenyl)pyruvate + carbon dioxide + NADPH | cytoplasm | 1.3.1.13 | TYR1 [YBR166C] | 2697638
shikimate kinase | ATP + shikimate -> 3-phosphoshikimic acid + ADP + H+ | cytoplasm | 1.1.1.25, 2.5.1.19, 2.7.1.71, 4.2.1.10, 4.2.3.4 | ARO1 [YDR127W] | 6355828
3-phosphoshikimate 1-carboxyvinyltransferase | 3-phosphoshikimic acid + phosphoenolpyruvate -> 5-O-(1-carboxyvinyl)-3-phosphoshikimic acid + phosphate | cytoplasm | 1.1.1.25, 2.5.1.19, 2.7.1.71, 4.2.1.10, 4.2.3.4 | ARO1 [YDR127W] | 6355828
chorismate synthase | 5-O-(1-carboxyvinyl)-3-phosphoshikimic acid -> chorismate + phosphate | cytoplasm | 4.2.3.5 | ARO2 [YGL148W] | 8971708
anthranilate synthase | chorismate + L-glutamine -> anthranilate + H+ + L-glutamate + pyruvate | cytoplasm | 4.1.3.27 | TRP2 [YER090W] and TRP3 [YKL211C] | 8001582
anthranilate phosphoribosyltransferase | anthranilate + PRPP -> diphosphate + N-(5-phospho-beta-D-ribosyl)anthranilate | cytoplasm | 2.4.2.18 | TRP4 [YDR354W] | -
phosphoribosylanthranilate isomerase | N-(5-phospho-beta-D-ribosyl)anthranilate -> 1-(2-carboxyphenylamino)-1-deoxy-D-ribulose 5-phosphate | cytoplasm | 5.3.1.24 | TRP1 [YDR007W] | 348687
indole-3-glycerol-phosphate synthase | 1-(2-carboxyphenylamino)-1-deoxy-D-ribulose 5-phosphate + H+ -> 1-C-(indol-3-yl)glycerol 3-phosphate + carbon dioxide + H2O | cytoplasm | 4.1.1.48, 4.1.3.27 | TRP3 [YKL211C] | 6323449
tryptophan synthase (indoleglycerol phosphate) | 1-C-(indol-3-yl)glycerol 3-phosphate + L-serine -> glyceraldehyde 3-phosphate + H2O + L-tryptophan | cytoplasm | 4.2.1.20 | TRP5 [YGL026C] | 6342605
tryptophan transaminase | 2-oxoglutarate + L-tryptophan -> indole-3-pyruvate + L-glutamate | cytoplasm | 2.6.1.39, 2.6.1.57 | ARO8 [YGL202W] | 9491082, 9491083
phenylalanine transaminase | 2-oxoglutarate + L-phenylalanine <-> keto-phenylpyruvate + L-glutamate | cytoplasm | 2.6.1.39, 2.6.1.57 | ARO8 [YGL202W] | 9491082, 9491083
chorismate mutase | chorismate -> prephenate | cytoplasm | 5.4.99.5 | ARO7 [YPR060C] | 3027508
prephenate dehydratase | H+ + prephenate -> carbon dioxide + H2O + keto-phenylpyruvate | cytoplasm | 4.2.1.51 | PHA2 [YNL316C] | 7502583

Subsystem: Phenylalanine, tyrosine and tryptophan biosynthesis